One subsystem of 570508.6 (emmamglass/PATHGENN), a genome-scale metabolic model of Helicobacter pylori P12: 4 reactions and 4 genes.
The model file names no subsystems; reactions are grouped by the subsystem or pathway that their identifiers have in BiGG, VMH, KEGG or MetaCyc, so a group may be only a fragment of its pathway.
The model names genes by KEGG entries, such as kol:Kole_0583. These are probably homologs, not this organism's own genes.

reaction | equation | compartment | EC | gene rule | PMID
Benzoyl phosphate phosphohydrolase | Benzoyl phosphate + H2O → Benzoate + Phosphate + H+ | cytosol | 3.6.1.7 | kol:Kole_0583 | -
vanillin:NAD oxidoreductase | Vanillin + H2O + NAD ⇌ Vanillate + NADH + 2 H+ | cytosol | 1.2.1.67 | phr:C6569_00880 | -
Acylamide aminohydrolase | Benzamide + H2O → NH3 + Benzoate | cytosol | 3.5.1.4 | hpa:HPAG1_0296 | -
4-Hydroxybenzoate Carboxy-Lyase (Phenol-Forming) | 4-Hydroxybenzoate + H+ → Phenol + CO2 | cytosol | 4.1.1.61 | hpa:HPAG1_1437 | -

Genes: kol:Kole_0583, phr:C6569_00880, hpa:HPAG1_0296, hpa:HPAG1_1437

Subsystem: Aminobenzoate degradation